A KEGG organism pathway
Organism: Rhodococcus opacus PD630 (Prokaryotes > Bacteria > Actinomycetota > Rhodococcus) (part 6 of 13)
Projected from a reference pathway through KEGG orthologs, so not all of it need apply to this organism.

## Reaction sequence 71
10) Protoporphyrin <=> Heme. Protoporphyrin + Fe2+ <=> Heme + 2 H+ (R00310, EC 4.98.1.1). Catalysed by protoporphyrin/coproporphyrin ferrochelatase: Pd630_LPD03965.

## Reaction sequence 72 (genes listed for only part of it)
1) GTP <=> 2,5-Diamino-6-(5-phospho-D-ribosylamino)pyrimidin-4(3H)-one. GTP + 4 H2O <=> Formate + 2,5-Diamino-6-(5-phospho-D-ribosylamino)pyrimidin-4(3H)-one + 2 Orthophosphate (R00425, EC 3.5.4.25). Catalysed by 3,4-dihydroxy 2-butanone 4-phosphate synthase / GTP cyclohydrolase II: Pd630_LPD05815, Pd630_LPD07306, Pd630_LPD09009, Pd630_LPD03917, Pd630_LPD07651, Pd630_LPD13045.
2) 2,5-Diamino-6-(5-phospho-D-ribosylamino)pyrimidin-4(3H)-one <=> 5-Amino-6-(5'-phosphoribosylamino)uracil. 2,5-Diamino-6-(5-phospho-D-ribosylamino)pyrimidin-4(3H)-one + H2O <=> 5-Amino-6-(5'-phosphoribosylamino)uracil + Ammonia (R03459, EC 3.5.4.26). Catalysed by diaminohydroxyphosphoribosylaminopyrimidine deaminase / 5-amino-6-(5-phosphoribosylamino)uracil reductase: Pd630_LPD03915.
3) 5-Amino-6-(5'-phosphoribosylamino)uracil <=> 5-Amino-6-(5'-phospho-D-ribitylamino)uracil. 5-Amino-6-(5'-phospho-D-ribitylamino)uracil + NADP+ <=> 5-Amino-6-(5'-phosphoribosylamino)uracil + NADPH + H+ (R03458, EC 1.1.1.193). Catalysed by diaminohydroxyphosphoribosylaminopyrimidine deaminase / 5-amino-6-(5-phosphoribosylamino)uracil reductase: Pd630_LPD03915.
4) 5-Amino-6-(5'-phospho-D-ribitylamino)uracil <=> 5-Amino-6-(1-D-ribitylamino)uracil. Reaction R07280. No gene is listed for this step.
5) New starting compound: D-Ribulose 5-phosphate <=> L-3,4-Dihydroxybutan-2-one 4-phosphate. D-Ribulose 5-phosphate <=> L-3,4-Dihydroxybutan-2-one 4-phosphate + Formate (R07281, EC 4.1.99.12). Catalysed by 3,4-dihydroxy 2-butanone 4-phosphate synthase: Pd630_LPD05815, Pd630_LPD07306, Pd630_LPD09009; 3,4-dihydroxy 2-butanone 4-phosphate synthase / GTP cyclohydrolase II: Pd630_LPD05815, Pd630_LPD07306, Pd630_LPD09009, Pd630_LPD03917, Pd630_LPD07651, Pd630_LPD13045.
6) 5-Amino-6-(1-D-ribitylamino)uracil + L-3,4-Dihydroxybutan-2-one 4-phosphate <=> 6,7-Dimethyl-8-(D-ribityl)lumazine. 5-Amino-6-(1-D-ribitylamino)uracil + L-3,4-Dihydroxybutan-2-one 4-phosphate <=> 6,7-Dimethyl-8-(D-ribityl)lumazine + 2 H2O + Orthophosphate (R04457, EC 2.5.1.78). Catalysed by 6,7-dimethyl-8-ribityllumazine synthase: Pd630_LPD03918, Pd630_LPD05770.
7) 6,7-Dimethyl-8-(D-ribityl)lumazine <=> Riboflavin. 2 6,7-Dimethyl-8-(D-ribityl)lumazine <=> Riboflavin + 5-Amino-6-(1-D-ribitylamino)uracil (R00066, EC 2.5.1.9). Catalysed by riboflavin synthase: Pd630_LPD03916.
8) Riboflavin <=> FMN. ATP + Riboflavin <=> ADP + FMN (R00549, EC 2.7.1.26). Catalysed by riboflavin kinase / FMN adenylyltransferase: Pd630_LPD03319.
9) FMN <=> FAD. ATP + FMN <=> Diphosphate + FAD (R00161, EC 2.7.7.2). Catalysed by riboflavin kinase / FMN adenylyltransferase: Pd630_LPD03319.

## Reaction sequence 73 (genes listed for only part of it)
1) L-Leucine <=> 4-Methyl-2-oxopentanoate. L-Leucine + 2-Oxoglutarate <=> 4-Methyl-2-oxopentanoate + L-Glutamate (R01090, EC 2.6.1.42). Catalysed by branched-chain amino acid aminotransferase: Pd630_LPD05244, Pd630_LPD07207.
2) 4-Methyl-2-oxopentanoate + Enzyme N6-(lipoyl)lysine => [Dihydrolipoyllysine-residue (2-methylpropanoyl)transferase] S-(3-methylbutanoyl)dihydrolipoyllysine. 4-Methyl-2-oxopentanoate + Thiamin diphosphate <=> 3-Methyl-1-hydroxybutyl-ThPP + CO2 (R07601, EC 1.2.4.4). Catalysed by 2-oxoisovalerate dehydrogenase E1 component subunit alpha: Pd630_LPD05715, Pd630_LPD07581, Pd630_LPD07699, Pd630_LPD16178; 2-oxoisovalerate dehydrogenase E1 component subunit beta: Pd630_LPD05716, Pd630_LPD07580, Pd630_LPD07698, Pd630_LPD16179; 2-oxoisovalerate dehydrogenase E1 component: Pd630_LPD04416, Pd630_LPD07558. Then: 3-Methyl-1-hydroxybutyl-ThPP + Enzyme N6-(lipoyl)lysine <=> [Dihydrolipoyllysine-residue (2-methylpropanoyl)transferase] S-(3-methylbutanoyl)dihydrolipoyllysine + Thiamin diphosphate (R07602, EC 1.2.4.4). Catalysed by 2-oxoisovalerate dehydrogenase E1 component subunit alpha: Pd630_LPD05715, Pd630_LPD07581, Pd630_LPD07699, Pd630_LPD16178; 2-oxoisovalerate dehydrogenase E1 component subunit beta: Pd630_LPD05716, Pd630_LPD07580, Pd630_LPD07698, Pd630_LPD16179; 2-oxoisovalerate dehydrogenase E1 component: Pd630_LPD04416, Pd630_LPD07558.
3) [Dihydrolipoyllysine-residue (2-methylpropanoyl)transferase] S-(3-methylbutanoyl)dihydrolipoyllysine <=> 3-Methylbutanoyl-CoA + Enzyme N6-(dihydrolipoyl)lysine. 3-Methylbutanoyl-CoA + Enzyme N6-(dihydrolipoyl)lysine <=> CoA + [Dihydrolipoyllysine-residue (2-methylpropanoyl)transferase] S-(3-methylbutanoyl)dihydrolipoyllysine (R04097, EC 2.3.1.168). Catalysed by 2-oxoisovalerate dehydrogenase E2 component (dihydrolipoyl transacylase): Pd630_LPD05717, Pd630_LPD07579, Pd630_LPD07697, Pd630_LPD16181.
4) Enzyme N6-(dihydrolipoyl)lysine <=> Enzyme N6-(lipoyl)lysine. Reaction R07618 (Pd630_LPD01804, Pd630_LPD06320, Pd630_LPD07161, Pd630_LPD07578, Pd630_LPD07696, Pd630_LPD16176), as in step 6 of reaction sequence 3.
5) From the product of step 3: 3-Methylbutanoyl-CoA <=> 3-Methylcrotonyl-CoA. 3-Methylbutanoyl-CoA + FAD <=> 3-Methylcrotonyl-CoA + FADH2 (R04095, EC 1.3.8.7). Catalysed by acyl-CoA dehydrogenase: Pd630_LPD00130, Pd630_LPD00354, Pd630_LPD00693, Pd630_LPD00695, Pd630_LPD00711, Pd630_LPD00715, Pd630_LPD00725, Pd630_LPD00728, Pd630_LPD01263, Pd630_LPD02372, Pd630_LPD02526, Pd630_LPD03066, Pd630_LPD03290, Pd630_LPD03691, Pd630_LPD04647, Pd630_LPD04772, Pd630_LPD05635, Pd630_LPD06038, Pd630_LPD06102, Pd630_LPD06530, Pd630_LPD06536, Pd630_LPD06909, Pd630_LPD06937, Pd630_LPD07100, Pd630_LPD07402, Pd630_LPD07438, Pd630_LPD07711, Pd630_LPD08004, Pd630_LPD13049.
6) 3-Methylcrotonyl-CoA <=> 3-Methylglutaconyl-CoA. ATP + 3-Methylcrotonyl-CoA + HCO3- <=> ADP + Orthophosphate + 3-Methylglutaconyl-CoA (R04138, EC 6.4.1.4). Catalysed by 3-methylcrotonyl-CoA carboxylase alpha subunit: Pd630_LPD02738; 3-methylcrotonyl-CoA carboxylase beta subunit: Pd630_LPD02737.
7) 3-Methylglutaconyl-CoA <=> (S)-3-Hydroxy-3-methylglutaryl-CoA. Reaction R02085. No gene is listed for this step.
8) (S)-3-Hydroxy-3-methylglutaryl-CoA <=> Acetoacetate. (S)-3-Hydroxy-3-methylglutaryl-CoA <=> Acetyl-CoA + Acetoacetate (R01360, EC 4.1.3.4). Catalysed by hydroxymethylglutaryl-CoA lyase: Pd630_LPD01436, Pd630_LPD01594, Pd630_LPD01766, Pd630_LPD06933, Pd630_LPD07859.

## Reaction sequence 74 (genes listed for only part of it)
1) Chorismate <=> Isochorismate (R01717, EC 5.4.4.2). Catalysed by isochorismate synthase: Pd630_LPD01305, Pd630_LPD01718.
2) Isochorismate <=> 2-Succinyl-5-enolpyruvyl-6-hydroxy-3-cyclohexene-1-carboxylate. Isochorismate + 2-Oxoglutarate <=> 2-Succinyl-5-enolpyruvyl-6-hydroxy-3-cyclohexene-1-carboxylate + CO2 (R08165, EC 2.2.1.9). Catalysed by 2-succinyl-5-enolpyruvyl-6-hydroxy-3-cyclohexene-1-carboxylate synthase: Pd630_LPD06170.
3) 2-Succinyl-5-enolpyruvyl-6-hydroxy-3-cyclohexene-1-carboxylate <=> (1R,6R)-6-Hydroxy-2-succinylcyclohexa-2,4-diene-1-carboxylate. Reaction R08166. No gene is listed for this step.
4) (1R,6R)-6-Hydroxy-2-succinylcyclohexa-2,4-diene-1-carboxylate <=> 2-Succinylbenzoate. 2-Succinylbenzoate + H2O <=> (1R,6R)-6-Hydroxy-2-succinylcyclohexa-2,4-diene-1-carboxylate (R04031, EC 4.2.1.113). Catalysed by o-succinylbenzoate synthase: Pd630_LPD06174.
5) 2-Succinylbenzoate <=> 2-Succinylbenzoyl-CoA. ATP + 2-Succinylbenzoate + CoA <=> AMP + Diphosphate + 2-Succinylbenzoyl-CoA (R04030, EC 6.2.1.26). Catalysed by o-succinylbenzoate---CoA ligase: Pd630_LPD06184.
6) 2-Succinylbenzoyl-CoA <=> 1,4-Dihydroxy-2-naphthoyl-CoA. 2-Succinylbenzoyl-CoA <=> 1,4-Dihydroxy-2-naphthoyl-CoA + H2O (R07263, EC 4.1.3.36). Catalysed by naphthoate synthase: Pd630_LPD04481, Pd630_LPD06176, Pd630_LPD06931.
7) 1,4-Dihydroxy-2-naphthoyl-CoA <=> 1,4-Dihydroxy-2-naphthoate. 1,4-Dihydroxy-2-naphthoyl-CoA + H2O <=> 1,4-Dihydroxy-2-naphthoate + CoA (R07262, EC 3.1.2.28). Catalysed by 1,4-dihydroxy-2-naphthoyl-CoA hydrolase: Pd630_LPD04005.
8) 1,4-Dihydroxy-2-naphthoate + all-trans-Polyprenyl diphosphate <=> Demethylmenaquinol. all-trans-Polyprenyl diphosphate + 1,4-Dihydroxy-2-naphthoate <=> Demethylmenaquinol + Diphosphate + CO2 (R10757, EC 2.5.1.74). Catalysed by 1,4-dihydroxy-2-naphthoate polyprenyltransferase: Pd630_LPD06196.
9) Demethylmenaquinol <=> Menaquinol. Demethylmenaquinol + S-Adenosyl-L-methionine <=> Menaquinol + S-Adenosyl-L-homocysteine (R09736, EC 2.1.1.163). Catalysed by demethylmenaquinone methyltransferase / 2-methoxy-6-polyprenyl-1,4-benzoquinol methylase: Pd630_LPD06166.

## Reaction sequence 75 (genes listed for only part of it)
1) Cob(II)yrinate a,c diamide <=> Adenosyl cobyrinate a,c diamide. 2 ATP + 2 Cob(II)yrinate a,c diamide + [Reduced NADPH---hemoprotein reductase] <=> 2 Triphosphate + 2 Adenosyl cobyrinate a,c diamide + [Oxidized NADPH---hemoprotein reductase] (R12184, EC 2.5.1.17). Catalysed by cob(I)alamin adenosyltransferase: Pd630_LPD05598; cob(I)alamin adenosyltransferase: Pd630_LPD03275.
2) Adenosyl cobyrinate a,c diamide <=> Adenosyl cobyrinate hexaamide. Adenosyl cobyrinate a,c diamide + 4 L-Glutamine + 4 ATP + 4 H2O <=> Adenosyl cobyrinate hexaamide + 4 L-Glutamate + 4 Orthophosphate + 4 ADP (R05225, EC 6.3.5.10). Catalysed by adenosylcobyric acid synthase: Pd630_LPD03263.
3) Adenosyl cobyrinate hexaamide <=> Adenosyl cobinamide. Reaction R07302. No gene is listed for this step.
4) Adenosyl cobinamide <=> Adenosyl cobinamide phosphate. Adenosyl cobinamide + ATP <=> Adenosyl cobinamide phosphate + ADP (R05221, EC 2.7.1.156). Catalysed by adenosylcobinamide kinase / adenosylcobinamide-phosphate guanylyltransferase: Pd630_LPD05241. Alternatively: Adenosyl cobinamide + GTP <=> Adenosyl cobinamide phosphate + GDP (R06558, EC 2.7.1.156). Catalysed by adenosylcobinamide kinase / adenosylcobinamide-phosphate guanylyltransferase: Pd630_LPD05241.
5) Adenosyl cobinamide phosphate <=> Adenosine-GDP-cobinamide. Adenosyl cobinamide phosphate + GTP <=> Adenosine-GDP-cobinamide + Diphosphate (R05222, EC 2.7.7.62). Catalysed by adenosylcobinamide kinase / adenosylcobinamide-phosphate guanylyltransferase: Pd630_LPD05241.
6) New starting compound: Dimethylbenzimidazole <=> N1-(5-Phospho-alpha-D-ribosyl)-5,6-dimethylbenzimidazole. Nicotinate D-ribonucleotide + Dimethylbenzimidazole <=> Nicotinate + N1-(5-Phospho-alpha-D-ribosyl)-5,6-dimethylbenzimidazole + H+ (R04148, EC 2.4.2.21). Catalysed by nicotinate-nucleotide--dimethylbenzimidazole phosphoribosyltransferase: Pd630_LPD05242.
7) N1-(5-Phospho-alpha-D-ribosyl)-5,6-dimethylbenzimidazole <=> alpha-Ribazole. N1-(5-Phospho-alpha-D-ribosyl)-5,6-dimethylbenzimidazole + H2O <=> alpha-Ribazole + Orthophosphate (R04594, EC 3.1.3.73). Catalysed by ribonuclease H / adenosylcobalamin/alpha-ribazole phosphatase: Pd630_LPD05279.
8) Adenosine-GDP-cobinamide + alpha-Ribazole <=> Cobamide coenzyme. Cobamide coenzyme + GMP <=> Adenosine-GDP-cobinamide + alpha-Ribazole (R05223, EC 2.7.8.26). Catalysed by adenosylcobinamide-GDP ribazoletransferase: Pd630_LPD05243.

## Reaction sequence 76 (genes listed for only part of it)
1) D-Glyceraldehyde 3-phosphate + Pyruvate <=> 1-Deoxy-D-xylulose 5-phosphate. Pyruvate + D-Glyceraldehyde 3-phosphate <=> 1-Deoxy-D-xylulose 5-phosphate + CO2 (R05636, EC 2.2.1.7). Catalysed by 1-deoxy-D-xylulose-5-phosphate synthase: Pd630_LPD03468.
2) 1-Deoxy-D-xylulose 5-phosphate <=> 2-C-Methyl-D-erythritol 4-phosphate. 2-C-Methyl-D-erythritol 4-phosphate + NADP+ <=> 1-Deoxy-D-xylulose 5-phosphate + NADPH + H+ (R05688, EC 1.1.1.267). Catalysed by 1-deoxy-D-xylulose-5-phosphate reductoisomerase: Pd630_LPD03245.
3) 2-C-Methyl-D-erythritol 4-phosphate <=> 4-(Cytidine 5'-diphospho)-2-C-methyl-D-erythritol. 2-C-Methyl-D-erythritol 4-phosphate + CTP <=> 4-(Cytidine 5'-diphospho)-2-C-methyl-D-erythritol + Diphosphate (R05633, EC 2.7.7.60). Catalysed by 2-C-methyl-D-erythritol 4-phosphate cytidylyltransferase: Pd630_LPD00905.
4) 4-(Cytidine 5'-diphospho)-2-C-methyl-D-erythritol <=> 2-Phospho-4-(cytidine 5'-diphospho)-2-C-methyl-D-erythritol. 4-(Cytidine 5'-diphospho)-2-C-methyl-D-erythritol + ATP <=> 2-Phospho-4-(cytidine 5'-diphospho)-2-C-methyl-D-erythritol + ADP (R05634, EC 2.7.1.148). Catalysed by 4-diphosphocytidyl-2-C-methyl-D-erythritol kinase: Pd630_LPD02288.
5) 2-Phospho-4-(cytidine 5'-diphospho)-2-C-methyl-D-erythritol <=> 2-C-Methyl-D-erythritol 2,4-cyclodiphosphate. 2-Phospho-4-(cytidine 5'-diphospho)-2-C-methyl-D-erythritol <=> 2-C-Methyl-D-erythritol 2,4-cyclodiphosphate + CMP (R05637, EC 4.6.1.12). Catalysed by 2-C-methyl-D-erythritol 2,4-cyclodiphosphate synthase: Pd630_LPD00906.
6) 2-C-Methyl-D-erythritol 2,4-cyclodiphosphate <=> 1-Hydroxy-2-methyl-2-butenyl 4-diphosphate. 2-C-Methyl-D-erythritol 2,4-cyclodiphosphate + 2 Reduced ferredoxin <=> 1-Hydroxy-2-methyl-2-butenyl 4-diphosphate + H2O + 2 Oxidized ferredoxin (R08689, EC 1.17.7.1). Catalysed by (E)-4-hydroxy-3-methylbut-2-enyl-diphosphate synthase: Pd630_LPD03247. Alternatively: 1-Hydroxy-2-methyl-2-butenyl 4-diphosphate + H2O + Oxidized flavodoxin <=> 2-C-Methyl-D-erythritol 2,4-cyclodiphosphate + Reduced flavodoxin (R10859, EC 1.17.7.3). Catalysed by (E)-4-hydroxy-3-methylbut-2-enyl-diphosphate synthase: Pd630_LPD03247.
7) 1-Hydroxy-2-methyl-2-butenyl 4-diphosphate <=> Isopentenyl diphosphate. 1-Hydroxy-2-methyl-2-butenyl 4-diphosphate + 2 Reduced ferredoxin + 2 H+ <=> Isopentenyl diphosphate + 2 Oxidized ferredoxin + H2O (R05884, EC 1.17.7.4). Catalysed by 4-hydroxy-3-methylbut-2-en-1-yl diphosphate reductase: Pd630_LPD02497.
8) Isopentenyl diphosphate <=> Dimethylallyl diphosphate. Reaction R01123. No gene is listed for this step.

## Reaction sequence 77 (genes listed for only part of it)
1) Phenylacetic acid <=> Phenylacetyl-CoA. Reaction R02539. No gene is listed for this step.
2) Phenylacetyl-CoA <=> 2-(1,2-Epoxy-1,2-dihydrophenyl)acetyl-CoA. Phenylacetyl-CoA + Oxygen + NADPH + H+ <=> 2-(1,2-Epoxy-1,2-dihydrophenyl)acetyl-CoA + H2O + NADP+ (R09838, EC 1.14.13.149). Catalysed by ring-1,2-phenylacetyl-CoA epoxidase subunit PaaA: Pd630_LPD07021; ring-1,2-phenylacetyl-CoA epoxidase subunit PaaB: Pd630_LPD07020; ring-1,2-phenylacetyl-CoA epoxidase subunit PaaC: Pd630_LPD07019; ring-1,2-phenylacetyl-CoA epoxidase subunit PaaD: Pd630_LPD07018; ring-1,2-phenylacetyl-CoA epoxidase subunit PaaE: Pd630_LPD07017.
3) 2-(1,2-Epoxy-1,2-dihydrophenyl)acetyl-CoA <=> 2-Oxepin-2(3H)-ylideneacetyl-CoA (R09837, EC 5.3.3.18). Catalysed by 2-(1,2-epoxy-1,2-dihydrophenyl)acetyl-CoA isomerase: Pd630_LPD03183, Pd630_LPD07022, Pd630_LPD16137.
4) 2-Oxepin-2(3H)-ylideneacetyl-CoA <=> 3-Oxo-5,6-dehydrosuberyl-CoA semialdehyde. 2-Oxepin-2(3H)-ylideneacetyl-CoA + H2O <=> 3-Oxo-5,6-dehydrosuberyl-CoA semialdehyde (R09836, EC 3.3.2.12). Catalysed by oxepin-CoA hydrolase / 3-oxo-5,6-dehydrosuberyl-CoA semialdehyde dehydrogenase: Pd630_LPD07026.
5) 3-Oxo-5,6-dehydrosuberyl-CoA semialdehyde <=> 3-Oxo-5,6-dehydrosuberyl-CoA. 3-Oxo-5,6-dehydrosuberyl-CoA semialdehyde + NADP+ + H2O <=> 3-Oxo-5,6-dehydrosuberyl-CoA + NADPH + H+ (R09820, EC 1.2.1.91). Catalysed by oxepin-CoA hydrolase / 3-oxo-5,6-dehydrosuberyl-CoA semialdehyde dehydrogenase: Pd630_LPD07026.
6) 3-Oxo-5,6-dehydrosuberyl-CoA <=> 5-Carboxy-2-pentenoyl-CoA. 3-Oxo-5,6-dehydrosuberyl-CoA + CoA <=> 5-Carboxy-2-pentenoyl-CoA + Acetyl-CoA (R09839, EC 2.3.1.223). Catalysed by 2-(1,2-epoxy-1,2-dihydrophenyl)acetyl-CoA isomerase: Pd630_LPD03183, Pd630_LPD07022, Pd630_LPD16137.
7) 5-Carboxy-2-pentenoyl-CoA <=> (3S)-3-Hydroxyadipyl-CoA. 5-Carboxy-2-pentenoyl-CoA + H2O <=> (3S)-3-Hydroxyadipyl-CoA (R06942, EC 4.2.1.17). Catalysed by enoyl-CoA hydratase: Pd630_LPD00492, Pd630_LPD03118, Pd630_LPD03654, Pd630_LPD05674, Pd630_LPD17005; 3-hydroxyacyl-CoA dehydrogenase / enoyl-CoA hydratase / 3-hydroxybutyryl-CoA epimerase: Pd630_LPD00606, Pd630_LPD02756.
8) (3S)-3-Hydroxyadipyl-CoA <=> 3-Oxoadipyl-CoA. (3S)-3-Hydroxyadipyl-CoA + NAD+ <=> 3-Oxoadipyl-CoA + NADH + H+ (R06941, EC 1.1.1.157, 1.1.1.35). Catalysed by 3-hydroxybutyryl-CoA dehydrogenase: Pd630_LPD01617, Pd630_LPD01928, Pd630_LPD03673, Pd630_LPD04482, Pd630_LPD06300, Pd630_LPD06390, Pd630_LPD07023, Pd630_LPD15003; 3-hydroxyacyl-CoA dehydrogenase / enoyl-CoA hydratase / 3-hydroxybutyryl-CoA epimerase: Pd630_LPD00606, Pd630_LPD02756.
9) 3-Oxoadipyl-CoA <=> Succinyl-CoA. Succinyl-CoA + Acetyl-CoA <=> CoA + 3-Oxoadipyl-CoA (R00829, EC 2.3.1.16). Catalysed by acetyl-CoA acyltransferase: Pd630_LPD01076, Pd630_LPD01184, Pd630_LPD02440, Pd630_LPD07367, Pd630_LPD00340, Pd630_LPD00714, Pd630_LPD00721, Pd630_LPD01580, Pd630_LPD02129, Pd630_LPD03478, Pd630_LPD04769, Pd630_LPD06480, Pd630_LPD06935, Pd630_LPD09186.

## Reaction sequence 78 (genes listed for only part of it)
1) L-Lysine <=> 5-Aminopentanamide. L-Lysine + Oxygen <=> 5-Aminopentanamide + CO2 + H2O (R00449, EC 1.13.12.2). Catalysed by lysine 2-monooxygenase: Pd630_LPD07918.
2) 5-Aminopentanamide <=> 5-Aminopentanoate. 5-Aminopentanamide + H2O <=> 5-Aminopentanoate + Ammonia (R02273, EC 3.5.1.30). Catalysed by 5-aminopentanamidase: Pd630_LPD07917.
3) 5-Aminopentanoate <=> 5-Oxopentanoate. 5-Aminopentanoate + 2-Oxoglutarate <=> 5-Oxopentanoate + L-Glutamate (R02274, EC 2.6.1.48). Catalysed by 4-aminobutyrate aminotransferase / (S)-3-amino-2-methylpropionate transaminase / 5-aminovalerate transaminase: Pd630_LPD02196, Pd630_LPD07486.
4) 5-Oxopentanoate <=> Glutarate. 5-Oxopentanoate + NAD+ + H2O <=> Glutarate + NADH + H+ (R02401, EC 1.2.1.20). Catalysed by succinate-semialdehyde dehydrogenase / glutarate-semialdehyde dehydrogenase: Pd630_LPD00314, Pd630_LPD00332, Pd630_LPD00995, Pd630_LPD01860, Pd630_LPD02165, Pd630_LPD02194, Pd630_LPD03724, Pd630_LPD04767, Pd630_LPD04905, Pd630_LPD06167, Pd630_LPD09203, Pd630_LPD09207, Pd630_LPD09208.
5) Glutarate + 2-Oxoglutarate <=> (S)-2-Hydroxyglutarate + Succinate. Reaction R12216. No gene is listed for this step.
6) (S)-2-Hydroxyglutarate <=> 2-Oxoglutarate. Reaction R12217. No gene is listed for this step.
7) From the product of step 4: Glutarate <=> Glutaryl-CoA. Reaction R13035. No gene is listed for this step.
8) Glutaryl-CoA <=> Crotonoyl-CoA. Glutaryl-CoA + Electron-transferring flavoprotein <=> Crotonoyl-CoA + Reduced electron-transferring flavoprotein + CO2 (R02488, EC 1.3.8.6). Catalysed by glutaryl-CoA dehydrogenase: Pd630_LPD04665, Pd630_LPD06491.
9) Crotonoyl-CoA <=> (S)-3-Hydroxybutanoyl-CoA. Reaction R03026 (Pd630_LPD00492, Pd630_LPD03118, Pd630_LPD03654, Pd630_LPD05674, Pd630_LPD17005, Pd630_LPD02664, Pd630_LPD03642, Pd630_LPD04270, Pd630_LPD04478, Pd630_LPD06945, Pd630_LPD00606, Pd630_LPD02756), as in step 26 of reaction sequence 2.
10) (S)-3-Hydroxybutanoyl-CoA <=> Acetoacetyl-CoA. Reaction R01975 (Pd630_LPD00606, Pd630_LPD02756, Pd630_LPD04727), as in step 27 of reaction sequence 2.
11) Acetoacetyl-CoA <=> Acetyl-CoA. Reaction R00238 (Pd630_LPD00243, Pd630_LPD00605, Pd630_LPD00692, Pd630_LPD01076, Pd630_LPD01184, Pd630_LPD01189, Pd630_LPD01724, Pd630_LPD01777, Pd630_LPD01906, Pd630_LPD02292, Pd630_LPD02440, Pd630_LPD02467, Pd630_LPD02755, Pd630_LPD03584, Pd630_LPD04346, Pd630_LPD04501, Pd630_LPD04796, Pd630_LPD05455, Pd630_LPD05582, Pd630_LPD05762, Pd630_LPD06041, Pd630_LPD06744, Pd630_LPD07266, Pd630_LPD07268, Pd630_LPD07367, Pd630_LPD07706, Pd630_LPD07839, Pd630_LPD13043, Pd630_LPD16138, Pd630_LPD00340, Pd630_LPD00714, Pd630_LPD00721, Pd630_LPD01580, Pd630_LPD02129, Pd630_LPD03478, Pd630_LPD04769, Pd630_LPD06480, Pd630_LPD06935, Pd630_LPD09186), as in step 28 of reaction sequence 2.

## Reaction sequence 79
1) Chorismate <=> Anthranilate. Chorismate + Ammonia <=> Anthranilate + Pyruvate + H2O (R00985, EC 4.1.3.27). Catalysed by anthranilate synthase component I: Pd630_LPD05109. Alternatively: Chorismate + L-Glutamine <=> Anthranilate + Pyruvate + L-Glutamate (R00986, EC 4.1.3.27). Catalysed by anthranilate synthase component I: Pd630_LPD05109.
2) Anthranilate <=> N-(5-Phospho-D-ribosyl)anthranilate. N-(5-Phospho-D-ribosyl)anthranilate + Diphosphate <=> Anthranilate + 5-Phospho-alpha-D-ribose 1-diphosphate (R01073, EC 2.4.2.18). Catalysed by anthranilate phosphoribosyltransferase: Pd630_LPD05224.
3) N-(5-Phospho-D-ribosyl)anthranilate <=> 1-(2-Carboxyphenylamino)-1-deoxy-D-ribulose 5-phosphate (R03509, EC 5.3.1.24). Catalysed by phosphoribosylanthranilate isomerase: Pd630_LPD01662; phosphoribosyl isomerase A: Pd630_LPD05117.
4) 1-(2-Carboxyphenylamino)-1-deoxy-D-ribulose 5-phosphate <=> Indoleglycerol phosphate. 1-(2-Carboxyphenylamino)-1-deoxy-D-ribulose 5-phosphate <=> Indoleglycerol phosphate + CO2 + H2O (R03508, EC 4.1.1.48). Catalysed by indole-3-glycerol phosphate synthase: Pd630_LPD05107.
5) Indoleglycerol phosphate <=> L-Tryptophan. L-Serine + Indoleglycerol phosphate <=> L-Tryptophan + D-Glyceraldehyde 3-phosphate + H2O (R02722, EC 4.2.1.20). Catalysed by tryptophan synthase alpha chain: Pd630_LPD05105; tryptophan synthase beta chain: Pd630_LPD05106; tryptophan synthase beta chain: Pd630_LPD00975.

## Reaction sequence 80
1) L-Glutamine <=> Carbamoyl phosphate. Reaction R00575 (Pd630_LPD03896, Pd630_LPD03894), as in step 2 of reaction sequence 27.
2) Carbamoyl phosphate <=> N-Carbamoyl-L-aspartate. Carbamoyl phosphate + L-Aspartate <=> Orthophosphate + N-Carbamoyl-L-aspartate (R01397, EC 2.1.3.2). Catalysed by aspartate carbamoyltransferase catalytic subunit: Pd630_LPD03891.
3) N-Carbamoyl-L-aspartate <=> (S)-Dihydroorotate. (S)-Dihydroorotate + H2O <=> N-Carbamoyl-L-aspartate (R01993, EC 3.5.2.3). Catalysed by dihydroorotase: Pd630_LPD03892.
4) (S)-Dihydroorotate <=> Orotate. (S)-Dihydroorotate + Quinone <=> Orotate + Hydroquinone (R01868, EC 1.3.5.2). Catalysed by dihydroorotate dehydrogenase: Pd630_LPD04974.
5) Orotate + 5-Phospho-alpha-D-ribose 1-diphosphate <=> Orotidine 5'-phosphate. Orotidine 5'-phosphate + Diphosphate <=> Orotate + 5-Phospho-alpha-D-ribose 1-diphosphate (R01870, EC 2.4.2.10). Catalysed by orotate phosphoribosyltransferase: Pd630_LPD02101.
6) Orotidine 5'-phosphate <=> UMP. Orotidine 5'-phosphate <=> UMP + CO2 (R00965, EC 4.1.1.23). Catalysed by orotidine-5'-phosphate decarboxylase: Pd630_LPD03897.

## Reaction sequence 81
1) 5-Amino-6-(1-D-ribitylamino)uracil <=> 5-Amino-5-(4-hydroxybenzyl)-6-(D-ribitylimino)-5,6-dihydrouracil. 5-Amino-6-(1-D-ribitylamino)uracil + L-Tyrosine + S-Adenosyl-L-methionine <=> 5-Amino-5-(4-hydroxybenzyl)-6-(D-ribitylimino)-5,6-dihydrouracil + Iminoglycine + L-Methionine + 5'-Deoxyadenosine (R12161, EC 2.5.1.147). Catalysed by FO synthase: Pd630_LPD02578.
2) 5-Amino-5-(4-hydroxybenzyl)-6-(D-ribitylimino)-5,6-dihydrouracil <=> 7,8-Didemethyl-8-hydroxy-5-deazariboflavin. 5-Amino-5-(4-hydroxybenzyl)-6-(D-ribitylimino)-5,6-dihydrouracil + S-Adenosyl-L-methionine <=> 7,8-Didemethyl-8-hydroxy-5-deazariboflavin + Ammonia + L-Methionine + 5'-Deoxyadenosine (R12162, EC 4.3.1.32). Catalysed by FO synthase: Pd630_LPD02578.
3) New starting compound: (2S)-2-Phospholactate <=> (2S)-Lactyl-2-diphospho-5'-guanosine. (2S)-2-Phospholactate + GTP <=> (2S)-Lactyl-2-diphospho-5'-guanosine + Diphosphate (R09397, EC 2.7.7.68). Catalysed by 2-phospho-L-lactate/phosphoenolpyruvate guanylyltransferase: Pd630_LPD03172.
4) (2S)-Lactyl-2-diphospho-5'-guanosine + 7,8-Didemethyl-8-hydroxy-5-deazariboflavin <=> Coenzyme F420-0. 7,8-Didemethyl-8-hydroxy-5-deazariboflavin + (2S)-Lactyl-2-diphospho-5'-guanosine <=> Coenzyme F420-0 + GMP (R09398, EC 2.7.8.28). Catalysed by LPPG:FO 2-phospho-L-lactate transferase: Pd630_LPD02976.
5) Coenzyme F420-0 <=> Coenzyme F420-1. Coenzyme F420-0 + GTP + L-Glutamate <=> Coenzyme F420-1 + GDP + Orthophosphate (R09399, EC 6.3.2.31). Catalysed by dehydro coenzyme F420 reductase / coenzyme F420-0:L-glutamate ligase / coenzyme F420-1:gamma-L-glutamate ligase: Pd630_LPD02975.
6) Coenzyme F420-1 <=> Coenzyme F420. Coenzyme F420-1 + GTP + L-Glutamate <=> Coenzyme F420 + GDP + Orthophosphate (R09400, EC 6.3.2.34). Catalysed by dehydro coenzyme F420 reductase / coenzyme F420-0:L-glutamate ligase / coenzyme F420-1:gamma-L-glutamate ligase: Pd630_LPD02975.

## Reaction sequence 82 (genes listed for only part of it)
1) p-Xylene <=> 4-Methylbenzyl alcohol. Reaction R05288. No gene is listed for this step.
2) 4-Methylbenzyl alcohol <=> p-Tolualdehyde. 4-Methylbenzyl alcohol + NAD+ <=> p-Tolualdehyde + NADH + H+ (R05282, EC 1.1.1.90). Catalysed by aryl-alcohol dehydrogenase: Pd630_LPD01382, Pd630_LPD06953, Pd630_LPD07543.
3) p-Tolualdehyde <=> Toluate. p-Tolualdehyde + NADP+ + H2O <=> Toluate + NADPH + H+ (R05289, EC 1.2.1.28). Catalysed by benzaldehyde dehydrogenase (NAD): Pd630_LPD06893.
4) New starting compound: o-Xylene <=> 2-Methylbenzyl alcohol. Reaction R05442. No gene is listed for this step.
5) 2-Methylbenzyl alcohol <=> 2-Methylbenzaldehyde. 2-Methylbenzyl alcohol + NAD+ <=> 2-Methylbenzaldehyde + NADH + H+ (R05348, EC 1.1.1.90). Catalysed by aryl-alcohol dehydrogenase: Pd630_LPD01382, Pd630_LPD06953, Pd630_LPD07543.
6) 2-Methylbenzaldehyde <=> o-Toluate. 2-Methylbenzaldehyde + NADP+ + H2O <=> o-Toluate + NADPH + H+ (R05663, EC 1.2.1.28). Catalysed by benzaldehyde dehydrogenase (NAD): Pd630_LPD06893.
7) New starting compound: m-Xylene <=> 3-Methylbenzyl alcohol. Reaction R05443. No gene is listed for this step.
8) 3-Methylbenzyl alcohol <=> 3-Methylbenzaldehyde. 3-Methylbenzyl alcohol + NAD+ <=> 3-Methylbenzaldehyde + NADH + H+ (R05347, EC 1.1.1.90). Catalysed by aryl-alcohol dehydrogenase: Pd630_LPD01382, Pd630_LPD06953, Pd630_LPD07543.
9) 3-Methylbenzaldehyde <=> m-Methylbenzoate. 3-Methylbenzaldehyde + NADP+ + H2O <=> m-Methylbenzoate + NADPH + H+ (R05664, EC 1.2.1.28). Catalysed by benzaldehyde dehydrogenase (NAD): Pd630_LPD06893.

## Reaction sequence 83 (genes listed for only part of it)
1) Sulfur-carrier protein <=> Adenylyl-[sulfur-carrier protein]. Reaction R07459. No gene is listed for this step.
2) Adenylyl-[sulfur-carrier protein] <=> Thiocarboxy-[sulfur-carrier protein]. Reaction R07461. No gene is listed for this step.
3) New starting compound: Glycine <=> Iminoglycine. Glycine + Oxygen <=> Iminoglycine + Hydrogen peroxide (R07463, EC 1.4.3.19). Catalysed by glycine oxidase: Pd630_LPD06372.
4) 1-Deoxy-D-xylulose 5-phosphate + Iminoglycine + Thiocarboxy-[sulfur-carrier protein] <=> 2-[(2R,5Z)-2-Carboxy-4-methylthiazol-5(2H)-ylidene]ethyl phosphate. 1-Deoxy-D-xylulose 5-phosphate + Iminoglycine + Thiocarboxy-[sulfur-carrier protein] <=> 2-[(2R,5Z)-2-Carboxy-4-methylthiazol-5(2H)-ylidene]ethyl phosphate + Sulfur-carrier protein + 2 H2O (R10247, EC 2.8.1.10). Catalysed by thiazole synthase: Pd630_LPD06370, Pd630_LPD07981.
5) 2-[(2R,5Z)-2-Carboxy-4-methylthiazol-5(2H)-ylidene]ethyl phosphate <=> 2-(2-Carboxy-4-methylthiazol-5-yl)ethyl phosphate. Reaction R09977. No gene is listed for this step.
6) New starting compound: Aminoimidazole ribotide <=> 4-Amino-2-methyl-5-(phosphooxymethyl)pyrimidine. Aminoimidazole ribotide + S-Adenosyl-L-methionine <=> 4-Amino-2-methyl-5-(phosphooxymethyl)pyrimidine + 5'-Deoxyadenosine + L-Methionine + Formate + CO (R03472, EC 4.1.99.17). Catalysed by phosphomethylpyrimidine synthase: Pd630_LPD06364.

This pathway is Metabolic pathways - Rhodococcus opacus PD630.
KEGG pathway roa01100
